A KEGG organism pathway
Organism: Acinetobacter sp. NCu2D-2 (Prokaryotes > Bacteria > other Gammaproteobacteria > Acinetobacter)
Genes are placed on KEGG's reference pathway by orthology. The organism may not use every step.

Interactions and regulation (reference wiring, genes placed by orthology):
Key: -> activation, -| inhibition, => induced expression, =| repressed expression, --- binding, -+- dissociation, ..> indirect effect, -/- lost interaction, ... state change.
beta-Lactam antibiotics -| A3K93_11210 [mrcA]; A3K93_03675 [mrdA]; A3K93_11235 [ftsI]; the complex of A3K93_08875 [acrB] + A3K93_08870 [acrA] + A3K93_11505 [tolC]/A3K93_08880 [oprM]
beta-Lactam antibiotics -> A3K93_04425 [ampG] (indirect effect)
A3K93_04425 [ampG] -> A3K93_01685 [nagZ] (indirect effect)

Genes:
A3K93_04425: transporter [K08218]
A3K93_01685: beta-N-acetylhexosaminidase [K01207; EC 3.2.1.52]
A3K93_08870: efflux transporter periplasmic adaptor subunit [K03585]
A3K93_08875: aminoglycoside/multidrug transporter permease [K18138]
A3K93_08880: adenosine deaminase [K18139]
A3K93_11505: RND transporter [K12340]
A3K93_11210: penicillin-binding protein [K05366; EC 2.4.99.28, 3.4.16.4]
A3K93_03675: penicillin-binding protein 2 [K05515; EC 3.4.16.4]
A3K93_11235: peptide ABC transporter permease [K03587; EC 3.4.16.4]

This pathway is beta-Lactam resistance - Acinetobacter sp. NCu2D-2.
KEGG pathway aciu01501
Class: Human Diseases > Drug resistance: antimicrobial

The beta-lactam antibiotics are the most widely used group of antibiotics, which exert their effect by interfering with the structural crosslinking of peptidoglycans in bacterial cell walls. Over the past decades, a rapid increase in the number of beta-lactam-resistant clinical isolates is observed. Bacterial resistance to beta-lactam antibiotics can be achieved by any of the following strategies: producing inactivating enzymes called beta-lactamases, altering the beta-lactam targets of penicillin-binding proteins (PBPs), reducing transport of beta-lactams into the periplasmic space via changes in porins, and using the mechanisms for exclusion of beta-lactams by way of efflux pumps. Resistance may result from intrinsic properties of organisms, through gene mutations, and through plasmid- and transposon-specified genes.
